modelKMX_Insulin (edkerk/pcSecYeastSpecies): Reactions with no subsystem (part 7 of 115)
Organism: an organism or community that the file does not name
17127 reactions and 738 genes.

1208. r_KLMA_10009_peptide_translation
   1023 ATP + 2046 H2O + 1023 GTP + 40 Val-tRNA(Val) + 37 Ile-tRNA(Ile) + 55 Leu-tRNA(Leu) + 15 Trp-tRNA(Trp) + 18 Met-tRNA(Met) + 8 Cys-tRNA(Cys) + 11 His-tRNA(His) + 17 Tyr-tRNA(Tyr) + 49 Ala-tRNA(Ala) + 12 Asn-tRNA(Asn) + 17 Gln-tRNA(Gln) + 47 Gly-tRNA(Gly) + 17 Lys-tRNA(Lys) + 37 Phe-tRNA(Phe) + 23 Pro-tRNA(Pro) + 50 Ser-tRNA(Ser) + 24 Thr-tRNA(Thr) + 9 Asp-tRNA(Asp) + 14 s_0428 + 11 s_0748 -> 2046 H+ + 1023 ADP + 2046 phosphate + 1023 GDP + 40 tRNA(Val), cytoplasmic + 37 tRNA(Ile), cytoplasmic + 55 tRNA(Leu), cytoplasmic + 15 tRNA(Trp), cytoplasmic + 18 tRNA(Met), cytoplasmic + 8 tRNA(Cys), cytoplasmic + 11 tRNA(His), cytoplasmic + 17 tRNA(Tyr), cytoplasmic + 49 tRNA(Ala), cytoplasmic + 12 tRNA(Asn), cytoplasmic + 17 tRNA(Gln), cytoplasmic + 47 tRNA(Gly), cytoplasmic + 17 tRNA(Lys), cytoplasmic + 37 tRNA(Phe), cytoplasmic + 23 tRNA(Pro), cytoplasmic + 50 tRNA(Ser), cytoplasmic + 24 tRNA(Thr), cytoplasmic + 9 tRNA(Asp), cytoplasmic + KLMA 10009 peptide + 14 s_1583 + 11 s_1591  (cytoplasm)

1209. KLMA_10009 signal peptide recognition (KLMA_10009_co_translation_TC_sec_SRPC_complex)
   KLMA 10009 peptide -> KLMA 10009 translocate 1  (cytoplasm)

1210. KLMA_10009 signal peptide recognition (KLMA_10009_co_translation_TC_sec_SRC_complex)
   KLMA 10009 translocate 1 -> KLMA 10009 translocate 2  (cytoplasm)

1211. Biding of KLMA_10009-SRPC-SRC to the translocator SEC61C SRCPC and SRC dissociation (KLMA_10009_co_translation_TC_sec_SEC61C_complex)
   2 H2O + 2 GTP + KLMA 10009 translocate 2 -> H+ + 2 phosphate + 2 GDP + KLMA 10009 translocate 3  (cytoplasm)

1212. Biding of KLMA_10009-SRPC-SRC to the translocator SEC61C alternative SRCPC and SRC dissociation (KLMA_10009_co_translation_TC_sec_SSH1C_complex)
   2 H2O + 2 GTP + KLMA 10009 translocate 2 -> H+ + 2 phosphate + 2 GDP + KLMA 10009 translocate 3  (cytoplasm)

1213. L-Asparagine:tRNA(Asn) ligase (AMP-forming) (r_1103_2)
   ATP + L-asparagine + tRNA(Asn), cytoplasmic -> AMP + diphosphate + Asn-tRNA(Asn)  (cytoplasm)
   Genes: KLMA_10564

1214. r_KLMA_10010_peptide_translation
   1241 ATP + 2482 H2O + 1241 GTP + 54 Val-tRNA(Val) + 50 Ile-tRNA(Ile) + 57 Leu-tRNA(Leu) + 18 Trp-tRNA(Trp) + 28 Met-tRNA(Met) + 11 Cys-tRNA(Cys) + 6 His-tRNA(His) + 32 Tyr-tRNA(Tyr) + 44 Ala-tRNA(Ala) + 21 Asn-tRNA(Asn) + 22 Gln-tRNA(Gln) + 40 Gly-tRNA(Gly) + 35 Lys-tRNA(Lys) + 34 Phe-tRNA(Phe) + 21 Pro-tRNA(Pro) + 47 Ser-tRNA(Ser) + 37 Thr-tRNA(Thr) + 22 Asp-tRNA(Asp) + 19 s_0428 + 22 s_0748 -> 2482 H+ + 1241 ADP + 2482 phosphate + 1241 GDP + 54 tRNA(Val), cytoplasmic + 50 tRNA(Ile), cytoplasmic + 57 tRNA(Leu), cytoplasmic + 18 tRNA(Trp), cytoplasmic + 28 tRNA(Met), cytoplasmic + 11 tRNA(Cys), cytoplasmic + 6 tRNA(His), cytoplasmic + 32 tRNA(Tyr), cytoplasmic + 44 tRNA(Ala), cytoplasmic + 21 tRNA(Asn), cytoplasmic + 22 tRNA(Gln), cytoplasmic + 40 tRNA(Gly), cytoplasmic + 35 tRNA(Lys), cytoplasmic + 34 tRNA(Phe), cytoplasmic + 21 tRNA(Pro), cytoplasmic + 47 tRNA(Ser), cytoplasmic + 37 tRNA(Thr), cytoplasmic + 22 tRNA(Asp), cytoplasmic + KLMA 10010 peptide + 19 s_1583 + 22 s_1591  (cytoplasm)

1215. KLMA_10010_Post_translation_PSTA_sec_RAC_complex
   KLMA 10010 peptide -> KLMA 10010 translocate 1  (cytoplasm)

1216. KLMA_10010_Post_translation_PSTA_sec_Ssa1_Ydj1_Snl1_complex
   ATP + H2O + KLMA 10010 translocate 1 -> H+ + ADP + phosphate + KLMA 10010 translocate 2  (cytoplasm)

1217. KLMA_10010_Post_translation_PSTA_sec_SEC61SEC63C_complex
   KLMA 10010 translocate 2 -> KLMA 10010 translocate 3  (cytoplasm)

1218. L-Aspartate:tRNA(Asp) ligase (AMP-forming) (r_1113_1)
   ATP + L-aspartate + tRNA(Asp), cytoplasmic -> AMP + diphosphate + Asp-tRNA(Asp)  (cytoplasm)
   Genes: KLMA_10670

1219. r_KLMA_10012_peptide_translation
   2553 ATP + 5106 H2O + 2553 GTP + 80 Val-tRNA(Val) + 100 Ile-tRNA(Ile) + 99 Leu-tRNA(Leu) + 7 Trp-tRNA(Trp) + 19 Met-tRNA(Met) + 25 Cys-tRNA(Cys) + 23 His-tRNA(His) + 43 Tyr-tRNA(Tyr) + 76 Ala-tRNA(Ala) + 61 Asn-tRNA(Asn) + 40 Gln-tRNA(Gln) + 123 Gly-tRNA(Gly) + 91 Lys-tRNA(Lys) + 56 Phe-tRNA(Phe) + 55 Pro-tRNA(Pro) + 85 Ser-tRNA(Ser) + 80 Thr-tRNA(Thr) + 65 Asp-tRNA(Asp) + 53 s_0428 + 95 s_0748 -> 5106 H+ + 2553 ADP + 5106 phosphate + 2553 GDP + 80 tRNA(Val), cytoplasmic + 100 tRNA(Ile), cytoplasmic + 99 tRNA(Leu), cytoplasmic + 7 tRNA(Trp), cytoplasmic + 19 tRNA(Met), cytoplasmic + 25 tRNA(Cys), cytoplasmic + 23 tRNA(His), cytoplasmic + 43 tRNA(Tyr), cytoplasmic + 76 tRNA(Ala), cytoplasmic + 61 tRNA(Asn), cytoplasmic + 40 tRNA(Gln), cytoplasmic + 123 tRNA(Gly), cytoplasmic + 91 tRNA(Lys), cytoplasmic + 56 tRNA(Phe), cytoplasmic + 55 tRNA(Pro), cytoplasmic + 85 tRNA(Ser), cytoplasmic + 80 tRNA(Thr), cytoplasmic + 65 tRNA(Asp), cytoplasmic + KLMA 10012 peptide + 53 s_1583 + 95 s_1591  (cytoplasm)

1220. KLMA_10012 folding into c (KLMA_10012_folding_c)
   KLMA 10012 peptide -> KLMA 10012 folding  (cytoplasm)

1221. r_0857_1_complex_formation
   KLMA 10012 folding -> r 0857 1 complex  (cytoplasm)

1222. KLMA_10012 Misfolding (KLMA_10012_misfold_c)
   KLMA 10012 folding -> KLMA 10012 misfolding  (cytoplasm)

1223. KLMA_10012 Misfolding (KLMA_10012_degradation_misfolding_c)
   KLMA 10012 misfolding -> KLMA 10012 subunit  (cytoplasm)

1224. r_KLMA_10012_subunit_degradation
   1657 ATP + 1657 H2O + KLMA 10012 subunit -> 1657 H+ + 1657 ADP + 1657 phosphate + 123 L-glycine + 85 L-serine + 95 L-glutamate + 40 L-glutamine + 65 L-aspartate + 76 L-alanine + 61 L-asparagine + 53 L-arginine + 80 L-threonine + 25 L-cysteine + 7 L-tryptophan + 19 L-methionine + 99 L-leucine + 80 L-valine + 100 L-isoleucine + 91 L-lysine + 55 L-proline + 23 L-histidine + 56 L-phenylalanine + 43 L-tyrosine  (cytoplasm)

1225. L-Asparagine amidohydrolase (r_0595)
   H2O + L-asparagine -> ammonium + L-aspartate  (cytoplasm)
   Genes: KLMA_50345

1226. IMP:L-aspartate ligase (GDP-forming) (r_0473)
   GTP + IMP + L-aspartate -> 3 H+ + phosphate + GDP + adenylo-succinate  (cytoplasm)
   Genes: KLMA_50610

1227. N6-(1,2-dicarboxyethyl)AMP AMP-lyase (fumarate-forming) (r_0468)
   adenylo-succinate -> AMP + fumarate  (cytoplasm)
   Genes: KLMA_30075

1228. L-aspartate:ammonia ligase (AMP-forming) (r_0594_1)
   ATP + ammonium + L-aspartate -> H+ + AMP + diphosphate + L-asparagine  (cytoplasm)
   Genes: KLMA_70281

1229. L-aspartate:ammonia ligase (AMP-forming) (r_0594_2)
   ATP + ammonium + L-aspartate -> H+ + AMP + diphosphate + L-asparagine  (cytoplasm)
   Genes: KLMA_20665

1230. L-aspartate:L-glutamine amido-ligase (AMP-forming) (r_0596_1)
   ATP + H2O + L-glutamine + L-aspartate -> H+ + AMP + diphosphate + L-glutamate + L-asparagine  (cytoplasm)
   Genes: KLMA_70281

1231. L-Phenylalanine:2-oxoglutarate aminotransferase (r_0800_1_rvs)
   L-glutamate + keto-phenylpyruvate -> 2-oxoglutarate + L-phenylalanine  (cytoplasm)
   Genes: KLMA_20153

1232. L-erythro-4-hydroxyglutamate:2-oxoglutarate aminotransferase (r_0759_2)
   2-oxoglutarate + erythro-4-hydroxy-L-glutamic acid -> H+ + L-glutamate + D-4-hydroxy-2-oxoglutarate  (cytoplasm)
   Genes: KLMA_40083

1233. L-Phenylalanine:2-oxoglutarate aminotransferase (r_0800_2_rvs)
   L-glutamate + keto-phenylpyruvate -> 2-oxoglutarate + L-phenylalanine  (cytoplasm)
   Genes: KLMA_40083

1234. 5-Amino-2-oxopentanoate:2-oxoglutarate aminotransferase (r_0768_fwd)
   2-oxoglutarate + L-histidinol phosphate -> L-glutamate + 3-(imidazol-4-yl)-2-oxopropyl dihydrogen phosphate  (cytoplasm)
   Genes: KLMA_80165

1235. D-erythro-1-(Imidazol-4-yl)glycerol 3-phosphate hydro-lyase (r_0769_rvs)
   H2O + 3-(imidazol-4-yl)-2-oxopropyl dihydrogen phosphate -> D-erythro-1-(imidazol-4-yl)glycerol 3-phosphate  (cytoplasm)
   Genes: KLMA_50038

1236. D-erythro-1-(Imidazol-4-yl)glycerol 3-phosphate hydro-lyase (r_0769_fwd)
   D-erythro-1-(imidazol-4-yl)glycerol 3-phosphate -> H2O + 3-(imidazol-4-yl)-2-oxopropyl dihydrogen phosphate  (cytoplasm)
   Genes: KLMA_50038

1237. L-Phenylalanine:2-oxoglutarate aminotransferase (r_0800_3_rvs)
   L-glutamate + keto-phenylpyruvate -> 2-oxoglutarate + L-phenylalanine  (cytoplasm)
   Genes: KLMA_20259

1238. L-Phenylalanine:2-oxoglutarate aminotransferase (r_0800_1_fwd)
   2-oxoglutarate + L-phenylalanine -> L-glutamate + keto-phenylpyruvate  (cytoplasm)
   Genes: KLMA_20153

1239. phenylpyruvate carboxy-lyase (phenylacetaldehyde-forming) (r_0799)
   H+ + keto-phenylpyruvate -> CO2 + phenylacetaldehyde  (cytoplasm)
   Genes: KLMA_20597

1240. Phenylacetaldehyde:NAD+ oxidoreductase (r_0801_1_fwd)
   H2O + NAD + phenylacetaldehyde -> 2 H+ + NADH + phenylacetic acid  (cytoplasm)
   Genes: KLMA_20673

1241. Phenylacetaldehyde:NAD+ oxidoreductase (r_0801_1_rvs)
   2 H+ + NADH + phenylacetic acid -> H2O + NAD + phenylacetaldehyde  (cytoplasm)
   Genes: KLMA_20673

1242. Phenylacetaldehyde:NAD+ oxidoreductase (r_0801_2_fwd)
   H2O + NAD + phenylacetaldehyde -> 2 H+ + NADH + phenylacetic acid  (cytoplasm)
   Genes: KLMA_50012

1243. Phenylacetaldehyde:NAD+ oxidoreductase (r_0801_2_rvs)
   2 H+ + NADH + phenylacetic acid -> H2O + NAD + phenylacetaldehyde  (cytoplasm)
   Genes: KLMA_50012

1244. Phenylacetaldehyde:NAD+ oxidoreductase (r_0801_3_fwd)
   H2O + NAD + phenylacetaldehyde -> 2 H+ + NADH + phenylacetic acid  (cytoplasm)
   Genes: KLMA_40404

1245. Phenylacetaldehyde:NAD+ oxidoreductase (r_0801_3_rvs)
   2 H+ + NADH + phenylacetic acid -> H2O + NAD + phenylacetaldehyde  (cytoplasm)
   Genes: KLMA_40404

1246. Phenylacetaldehyde:NAD+ oxidoreductase (r_0801_4_fwd)
   H2O + NAD + phenylacetaldehyde -> 2 H+ + NADH + phenylacetic acid  (cytoplasm)
   Genes: KLMA_10742

1247. Phenylacetaldehyde:NAD+ oxidoreductase (r_0801_4_rvs)
   2 H+ + NADH + phenylacetic acid -> H2O + NAD + phenylacetaldehyde  (cytoplasm)
   Genes: KLMA_10742

1248. Phenylacetaldehyde:NAD+ oxidoreductase (r_0801_5_fwd)
   H2O + NAD + phenylacetaldehyde -> 2 H+ + NADH + phenylacetic acid  (cytoplasm)
   Genes: KLMA_20672

1249. Phenylacetaldehyde:NAD+ oxidoreductase (r_0801_5_rvs)
   2 H+ + NADH + phenylacetic acid -> H2O + NAD + phenylacetaldehyde  (cytoplasm)
   Genes: KLMA_20672

1250. Aldehyde:NADP+ oxidoreductase (r_0803_1_fwd)
   H2O + NADP(+) + phenylacetaldehyde -> 2 H+ + NADPH + phenylacetic acid  (cytoplasm)
   Genes: KLMA_20673

1251. Aldehyde:NADP+ oxidoreductase (r_0803_1_rvs)
   2 H+ + NADPH + phenylacetic acid -> H2O + NADP(+) + phenylacetaldehyde  (cytoplasm)
   Genes: KLMA_20673

1252. trans-Dec-2-enoyl-CoA reductase (r_0301_fwd)
   NADP(+) + decanoyl-CoA -> H+ + NADPH + trans-dec-2-enoyl-CoA  (cytoplasm)
   Genes: KLMA_60271

1253. (S)-Hydroxydecanoyl-CoA hydro-lyase (r_0291_rvs)
   H2O + trans-dec-2-enoyl-CoA -> (R)-3-hydroxydecanoyl-CoA  (cytoplasm)
   Genes: KLMA_70426

1254. (S)-hydroxydecanoyl-CoA:NAD+ oxidoreductase (r_0289_1_fwd)
   NAD + (R)-3-hydroxydecanoyl-CoA -> H+ + NADH + 3-oxodecanoyl-CoA  (cytoplasm)
   Genes: KLMA_70426

1255. (S)-hydroxydecanoyl-CoA:NAD+ oxidoreductase (r_0289_1_rvs)
   H+ + NADH + 3-oxodecanoyl-CoA -> NAD + (R)-3-hydroxydecanoyl-CoA  (cytoplasm)
   Genes: KLMA_70426

1256. (S)-hydroxydecanoyl-CoA:NAD+ oxidoreductase (r_0289_2_fwd)
   NAD + (R)-3-hydroxydecanoyl-CoA -> H+ + NADH + 3-oxodecanoyl-CoA  (cytoplasm)
   Genes: KLMA_30357

1257. (S)-hydroxydecanoyl-CoA:NAD+ oxidoreductase (r_0289_2_rvs)
   H+ + NADH + 3-oxodecanoyl-CoA -> NAD + (R)-3-hydroxydecanoyl-CoA  (cytoplasm)
   Genes: KLMA_30357

1258. (S)-Hydroxydecanoyl-CoA hydro-lyase (r_0291_fwd)
   (R)-3-hydroxydecanoyl-CoA -> H2O + trans-dec-2-enoyl-CoA  (cytoplasm)
   Genes: KLMA_70426

1259. trans-Dec-2-enoyl-CoA reductase (r_0301_rvs)
   H+ + NADPH + trans-dec-2-enoyl-CoA -> NADP(+) + decanoyl-CoA  (cytoplasm)
   Genes: KLMA_60271

1260. trans-Dodec-2-enoyl-CoA reductase (r_0303_fwd)
   NADP(+) + lauroyl-CoA -> H+ + NADPH + trans-dodec-2-enoyl-CoA  (cytoplasm)
   Genes: KLMA_60271

1261. (S)-3-Hydroxydodecanoyl-CoA hydro-lyase (r_0278_rvs)
   H2O + trans-dodec-2-enoyl-CoA -> (R)-3-hydroxylauroyl-CoA  (cytoplasm)
   Genes: KLMA_70426

1262. (S)-3-Hydroxydodecanoyl-CoA hydro-lyase (r_0278_fwd)
   (R)-3-hydroxylauroyl-CoA -> H2O + trans-dodec-2-enoyl-CoA  (cytoplasm)
   Genes: KLMA_70426

1263. trans-Dodec-2-enoyl-CoA reductase (r_0303_rvs)
   H+ + NADPH + trans-dodec-2-enoyl-CoA -> NADP(+) + lauroyl-CoA  (cytoplasm)
   Genes: KLMA_60271

1264. Lauroyl-CoA:(acceptor) 2,3-oxidoreductase (r_0186_1)
   H+ + FAD + lauroyl-CoA -> FADH2 + trans-dodec-2-enoyl-CoA  (cytoplasm)
   Genes: KLMA_60029

1265. Lauroyl-CoA:(acceptor) 2,3-oxidoreductase (r_0186_2)
   H+ + FAD + lauroyl-CoA -> FADH2 + trans-dodec-2-enoyl-CoA  (cytoplasm)
   Genes: KLMA_20263

1266. trans-Hex-2-enoyl-CoA reductase (r_0305_rvs)
   NADP(+) + hexanoyl-CoA -> H+ + NADPH + trans-hex-2-enoyl-CoA  (cytoplasm)
   Genes: KLMA_60271

1267. (S)-Hydroxyhexanoyl-CoA hydro-lyase (r_0299_rvs)
   H2O + trans-hex-2-enoyl-CoA -> (S)-hydroxyhexanoyl-CoA  (cytoplasm)
   Genes: KLMA_70426

1268. (S)-hydroxyhexanoyl-CoA:NAD+ oxidoreductase (r_0297_1_fwd)
   NAD + (S)-hydroxyhexanoyl-CoA -> H+ + NADH + 3-oxohexanoyl-CoA  (cytoplasm)
   Genes: KLMA_70426

1269. (S)-hydroxyhexanoyl-CoA:NAD+ oxidoreductase (r_0297_1_rvs)
   H+ + NADH + 3-oxohexanoyl-CoA -> NAD + (S)-hydroxyhexanoyl-CoA  (cytoplasm)
   Genes: KLMA_70426

1270. (S)-hydroxyhexanoyl-CoA:NAD+ oxidoreductase (r_0297_2_fwd)
   NAD + (S)-hydroxyhexanoyl-CoA -> H+ + NADH + 3-oxohexanoyl-CoA  (cytoplasm)
   Genes: KLMA_30357

1271. (S)-hydroxyhexanoyl-CoA:NAD+ oxidoreductase (r_0297_2_rvs)
   H+ + NADH + 3-oxohexanoyl-CoA -> NAD + (S)-hydroxyhexanoyl-CoA  (cytoplasm)
   Genes: KLMA_30357

1272. (S)-Hydroxyhexanoyl-CoA hydro-lyase (r_0299_fwd)
   (S)-hydroxyhexanoyl-CoA -> H2O + trans-hex-2-enoyl-CoA  (cytoplasm)
   Genes: KLMA_70426

1273. trans-Hex-2-enoyl-CoA reductase (r_0305_fwd)
   H+ + NADPH + trans-hex-2-enoyl-CoA -> NADP(+) + hexanoyl-CoA  (cytoplasm)
   Genes: KLMA_60271

1274. trans-Oct-2-enoyl-CoA reductase (r_0307_fwd)
   NADP(+) + octanoyl-CoA -> H+ + NADPH + trans-oct-2-enoyl-CoA  (cytoplasm)
   Genes: KLMA_60271

1275. (S)-Hydroxyoctanoyl-CoA hydro-lyase (r_0295_rvs)
   H2O + trans-oct-2-enoyl-CoA -> (S)-3-hydroxyoctanoyl-CoA  (cytoplasm)
   Genes: KLMA_70426

1276. (S)-hydroxyoctanoyl-CoA:NAD+ oxidoreductase (r_0293_1_fwd)
   NAD + (S)-3-hydroxyoctanoyl-CoA -> H+ + NADH + 3-oxooctanoyl-CoA  (cytoplasm)
   Genes: KLMA_70426

1277. (S)-hydroxyoctanoyl-CoA:NAD+ oxidoreductase (r_0293_1_rvs)
   H+ + NADH + 3-oxooctanoyl-CoA -> NAD + (S)-3-hydroxyoctanoyl-CoA  (cytoplasm)
   Genes: KLMA_70426

1278. (S)-hydroxyoctanoyl-CoA:NAD+ oxidoreductase (r_0293_2_fwd)
   NAD + (S)-3-hydroxyoctanoyl-CoA -> H+ + NADH + 3-oxooctanoyl-CoA  (cytoplasm)
   Genes: KLMA_30357

1279. (S)-hydroxyoctanoyl-CoA:NAD+ oxidoreductase (r_0293_2_rvs)
   H+ + NADH + 3-oxooctanoyl-CoA -> NAD + (S)-3-hydroxyoctanoyl-CoA  (cytoplasm)
   Genes: KLMA_30357

1280. (S)-Hydroxyoctanoyl-CoA hydro-lyase (r_0295_fwd)
   (S)-3-hydroxyoctanoyl-CoA -> H2O + trans-oct-2-enoyl-CoA  (cytoplasm)
   Genes: KLMA_70426

1281. trans-Oct-2-enoyl-CoA reductase (r_0307_rvs)
   H+ + NADPH + trans-oct-2-enoyl-CoA -> NADP(+) + octanoyl-CoA  (cytoplasm)
   Genes: KLMA_60271

1282. trans-Tetradec-2-enoyl-CoA reductase (r_0309_fwd)
   NADP(+) + myristoyl-CoA -> H+ + NADPH + trans-tetradec-2-enoyl-CoA  (cytoplasm)
   Genes: KLMA_60271

1283. (S)-3-Hydroxytetradecanoyl-CoA hydro-lyase (r_0285_rvs)
   H2O + trans-tetradec-2-enoyl-CoA -> (S)-3-hydroxytetradecanoyl-CoA  (cytoplasm)
   Genes: KLMA_70426

1284. (S)-3-Hydroxytetradecanoyl-CoA:NAD+ oxidoreductase (r_0284_1_fwd)
   NAD + (S)-3-hydroxytetradecanoyl-CoA -> H+ + NADH + 3-oxotetradecanoyl-CoA  (cytoplasm)
   Genes: KLMA_70426

1285. (S)-3-Hydroxytetradecanoyl-CoA:NAD+ oxidoreductase (r_0284_1_rvs)
   H+ + NADH + 3-oxotetradecanoyl-CoA -> NAD + (S)-3-hydroxytetradecanoyl-CoA  (cytoplasm)
   Genes: KLMA_70426

1286. (S)-3-Hydroxytetradecanoyl-CoA:NAD+ oxidoreductase (r_0284_2_fwd)
   NAD + (S)-3-hydroxytetradecanoyl-CoA -> H+ + NADH + 3-oxotetradecanoyl-CoA  (cytoplasm)
   Genes: KLMA_30357

1287. (S)-3-Hydroxytetradecanoyl-CoA:NAD+ oxidoreductase (r_0284_2_rvs)
   H+ + NADH + 3-oxotetradecanoyl-CoA -> NAD + (S)-3-hydroxytetradecanoyl-CoA  (cytoplasm)
   Genes: KLMA_30357

1288. (S)-3-Hydroxytetradecanoyl-CoA hydro-lyase (r_0285_fwd)
   (S)-3-hydroxytetradecanoyl-CoA -> H2O + trans-tetradec-2-enoyl-CoA  (cytoplasm)
   Genes: KLMA_70426

1289. trans-Tetradec-2-enoyl-CoA reductase (r_0309_rvs)
   H+ + NADPH + trans-tetradec-2-enoyl-CoA -> NADP(+) + myristoyl-CoA  (cytoplasm)
   Genes: KLMA_60271

1290. Tetradecanoyl-CoA:(acceptor) 2,3-oxidoreductase (r_0187_1)
   H+ + FAD + myristoyl-CoA -> FADH2 + trans-tetradec-2-enoyl-CoA  (cytoplasm)
   Genes: KLMA_60029

1291. Tetradecanoyl-CoA:(acceptor) 2,3-oxidoreductase (r_0187_2)
   H+ + FAD + myristoyl-CoA -> FADH2 + trans-tetradec-2-enoyl-CoA  (cytoplasm)
   Genes: KLMA_20263

1292. myristoyl-CoA:acetylCoA C-myristoyltransferase (r_0276_fwd)
   acetyl-CoA + myristoyl-CoA -> CoA + 3-oxopalmitoyl-CoA  (cytoplasm)
   Genes: KLMA_20220

1293. (S)-3-Hydroxyhexadecanoyl-CoA:NAD+ oxidoreductase (r_0280_1_rvs)
   H+ + NADH + 3-oxopalmitoyl-CoA -> NAD + (S)-3-hydroxypalmitoyl-CoA  (cytoplasm)
   Genes: KLMA_70426

1294. (S)-3-Hydroxyhexadecanoyl-CoA:NAD+ oxidoreductase (r_0280_2_fwd)
   NAD + (S)-3-hydroxypalmitoyl-CoA -> H+ + NADH + 3-oxopalmitoyl-CoA  (cytoplasm)
   Genes: KLMA_30357

1295. (S)-3-Hydroxyhexadecanoyl-CoA:NAD+ oxidoreductase (r_0280_2_rvs)
   H+ + NADH + 3-oxopalmitoyl-CoA -> NAD + (S)-3-hydroxypalmitoyl-CoA  (cytoplasm)
   Genes: KLMA_30357

1296. (S)-3-Hydroxyhexadecanoyl-CoA hydro-lyase (r_0282_fwd)
   (S)-3-hydroxypalmitoyl-CoA -> H2O + hexadec-2-enoyl-CoA  (cytoplasm)
   Genes: KLMA_70426

1297. 4alpha-methylzymosterol-4-carboxylate[c]+NADP(+)[c]=>3-dehydro-4-methylzymosterol[c]+carbon dioxide[c]+H+[c]+NADPH[c] (r_0322)
   NADP(+) + 4alpha-methylzymosterol-4-carboxylate -> CO2 + H+ + NADPH + 3-dehydro-4-methylzymosterol  (cytoplasm)
   Genes: KLMA_40026

1298. 4alpha-methylzymosterol:NADP+ 3-oxidoreductase (r_0323)
   H+ + NADPH + 3-dehydro-4-methylzymosterol -> NADP(+) + 4alpha-methylzymosterol  (cytoplasm)
   Genes: KLMA_40163

1299. 4alpha-methylzymosterol[c]+3 H+[c]+3 NADPH[c]+3 oxygen[c] => carbon dioxide[c]+4 H2O[c]+3 NADP(+)[c]+zymosterol[c] (r_0328)
   3 H+ + 3 NADPH + 3 oxygen + 4alpha-methylzymosterol -> CO2 + 4 H2O + 3 NADP(+) + zymosterol  (cytoplasm)

1300. (5Z,13E)-(15S)-9alpha,11alpha,15-trihydroxyprosta-5,13-dienoate:NADP+ 9-oxidoreductase; (r_0410)
   NADP(+) + prostaglandin F2alpha -> H+ + NADPH + prostaglandin E2  (cytoplasm)
   Genes: KLMA_10783

1301. Succinate-semialdehyde:NADP+ oxidoreductase (r_0601_1)
   H2O + NADP(+) + succinic semialdehyde -> 2 H+ + NADPH + succinate  (cytoplasm)
   Genes: KLMA_30136

1302. Succinate-semialdehyde:NADP+ oxidoreductase (r_0601_2)
   H2O + NADP(+) + succinic semialdehyde -> 2 H+ + NADPH + succinate  (cytoplasm)
   Genes: KLMA_60125

1303. D-Glycerate:NADP+ 2-oxidoreductase (r_0624_fwd)
   NADP(+) + D-glycerate -> H+ + NADPH + hydroxypyruvate  (cytoplasm)
   Genes: KLMA_10097

1304. D-Glycerate:NAD+ 2-oxidoreductase (r_0622_rvs)
   H+ + NADH + hydroxypyruvate -> NAD + D-glycerate  (cytoplasm)
   Genes: KLMA_10097

1305. D-Glycerate:NAD+ 2-oxidoreductase (r_0622_fwd)
   NAD + D-glycerate -> H+ + NADH + hydroxypyruvate  (cytoplasm)
   Genes: KLMA_10097

1306. D-Glycerate:NADP+ 2-oxidoreductase (r_0624_rvs)
   H+ + NADPH + hydroxypyruvate -> NADP(+) + D-glycerate  (cytoplasm)
   Genes: KLMA_10097

1307. L-homoserine:NADP+ oxidoreductase (r_0630_fwd)
   NADP(+) + L-homoserine -> H+ + NADPH + L-aspartate 4-semialdehyde  (cytoplasm)
   Genes: KLMA_40491

1308. L-Homoserine:NAD+ oxidoreductase (r_0628_rvs)
   H+ + NADH + L-aspartate 4-semialdehyde -> NAD + L-homoserine  (cytoplasm)
   Genes: KLMA_40491

1309. ATP:L-homoserine O-phosphotransferase (r_0627)
   ATP + L-homoserine -> H+ + ADP + O-phospho-L-homoserine  (cytoplasm)
   Genes: KLMA_20086

1310. O-phospho-L-homoserine phosphate-lyase (adding water;L-threonine-forming) (r_0625)
   H2O + O-phospho-L-homoserine -> phosphate + L-threonine  (cytoplasm)
   Genes: KLMA_30491

1311. L-threonine acetaldehyde-lyase (glycine-forming) (r_0614_1_fwd)
   L-threonine -> acetaldehyde + L-glycine  (cytoplasm)
   Genes: KLMA_10781

1312. Ethanol:NADP+ oxidoreductase (r_0011_3)
   H+ + acetaldehyde + NADPH -> NADP(+) + ethanol  (cytoplasm)
   Genes: KLMA_80306

1313. 4-Hydroxyphenylacetaldehyde:NADP+ oxidoreductase (r_0778_1_fwd)
   H2O + NADP(+) + 4-hydroxyphenylacetaldehyde -> H+ + NADPH + 4-hydroxyphenylacetate  (cytoplasm)
   Genes: KLMA_20673

1314. 4-Hydroxyphenylacetaldehyde:NAD+ oxidoreductase (r_0776_1_rvs)
   H+ + NADH + 4-hydroxyphenylacetate -> H2O + NAD + 4-hydroxyphenylacetaldehyde  (cytoplasm)
   Genes: KLMA_20673

1315. 4-Hydroxyphenylacetaldehyde:NAD+ oxidoreductase (r_0776_1_fwd)
   H2O + NAD + 4-hydroxyphenylacetaldehyde -> H+ + NADH + 4-hydroxyphenylacetate  (cytoplasm)
   Genes: KLMA_20673

1316. 4-Hydroxyphenylacetaldehyde:NAD+ oxidoreductase (r_0776_2_rvs)
   H+ + NADH + 4-hydroxyphenylacetate -> H2O + NAD + 4-hydroxyphenylacetaldehyde  (cytoplasm)
   Genes: KLMA_50012

1317. 4-Hydroxyphenylacetaldehyde:NAD+ oxidoreductase (r_0776_2_fwd)
   H2O + NAD + 4-hydroxyphenylacetaldehyde -> H+ + NADH + 4-hydroxyphenylacetate  (cytoplasm)
   Genes: KLMA_50012

1318. 4-Hydroxyphenylacetaldehyde:NAD+ oxidoreductase (r_0776_3_rvs)
   H+ + NADH + 4-hydroxyphenylacetate -> H2O + NAD + 4-hydroxyphenylacetaldehyde  (cytoplasm)
   Genes: KLMA_40404

1319. 4-Hydroxyphenylacetaldehyde:NAD+ oxidoreductase (r_0776_3_fwd)
   H2O + NAD + 4-hydroxyphenylacetaldehyde -> H+ + NADH + 4-hydroxyphenylacetate  (cytoplasm)
   Genes: KLMA_40404

1320. 4-Hydroxyphenylacetaldehyde:NAD+ oxidoreductase (r_0776_4_rvs)
   H+ + NADH + 4-hydroxyphenylacetate -> H2O + NAD + 4-hydroxyphenylacetaldehyde  (cytoplasm)
   Genes: KLMA_10742

1321. 4-Hydroxyphenylacetaldehyde:NAD+ oxidoreductase (r_0776_4_fwd)
   H2O + NAD + 4-hydroxyphenylacetaldehyde -> H+ + NADH + 4-hydroxyphenylacetate  (cytoplasm)
   Genes: KLMA_10742

1322. 4-Hydroxyphenylacetaldehyde:NAD+ oxidoreductase (r_0776_5_rvs)
   H+ + NADH + 4-hydroxyphenylacetate -> H2O + NAD + 4-hydroxyphenylacetaldehyde  (cytoplasm)
   Genes: KLMA_20672

1323. 4-Hydroxyphenylacetaldehyde:NAD+ oxidoreductase (r_0776_5_fwd)
   H2O + NAD + 4-hydroxyphenylacetaldehyde -> H+ + NADH + 4-hydroxyphenylacetate  (cytoplasm)
   Genes: KLMA_20672

1324. 4-Hydroxyphenylacetaldehyde:NADP+ oxidoreductase (r_0778_1_rvs)
   H+ + NADPH + 4-hydroxyphenylacetate -> H2O + NADP(+) + 4-hydroxyphenylacetaldehyde  (cytoplasm)
   Genes: KLMA_20673

1325. 4-Hydroxyphenylacetaldehyde:NADP+ oxidoreductase (r_0778_2_fwd)
   H2O + NADP(+) + 4-hydroxyphenylacetaldehyde -> H+ + NADPH + 4-hydroxyphenylacetate  (cytoplasm)
   Genes: KLMA_50012

1326. 4-Hydroxyphenylacetaldehyde:NADP+ oxidoreductase (r_0778_2_rvs)
   H+ + NADPH + 4-hydroxyphenylacetate -> H2O + NADP(+) + 4-hydroxyphenylacetaldehyde  (cytoplasm)
   Genes: KLMA_50012

1327. 4-Hydroxyphenylacetaldehyde:NADP+ oxidoreductase (r_0778_3_fwd)
   H2O + NADP(+) + 4-hydroxyphenylacetaldehyde -> H+ + NADPH + 4-hydroxyphenylacetate  (cytoplasm)
   Genes: KLMA_40404

1328. 4-Hydroxyphenylacetaldehyde:NADP+ oxidoreductase (r_0778_3_rvs)
   H+ + NADPH + 4-hydroxyphenylacetate -> H2O + NADP(+) + 4-hydroxyphenylacetaldehyde  (cytoplasm)
   Genes: KLMA_40404

1329. 4-Hydroxyphenylacetaldehyde:NADP+ oxidoreductase (r_0778_4_fwd)
   H2O + NADP(+) + 4-hydroxyphenylacetaldehyde -> H+ + NADPH + 4-hydroxyphenylacetate  (cytoplasm)
   Genes: KLMA_10742

1330. 4-Hydroxyphenylacetaldehyde:NADP+ oxidoreductase (r_0778_4_rvs)
   H+ + NADPH + 4-hydroxyphenylacetate -> H2O + NADP(+) + 4-hydroxyphenylacetaldehyde  (cytoplasm)
   Genes: KLMA_10742

1331. 4-Hydroxyphenylacetaldehyde:NADP+ oxidoreductase (r_0778_5_fwd)
   H2O + NADP(+) + 4-hydroxyphenylacetaldehyde -> H+ + NADPH + 4-hydroxyphenylacetate  (cytoplasm)
   Genes: KLMA_20672

1332. 4-Hydroxyphenylacetaldehyde:NADP+ oxidoreductase (r_0778_5_rvs)
   H+ + NADPH + 4-hydroxyphenylacetate -> H2O + NADP(+) + 4-hydroxyphenylacetaldehyde  (cytoplasm)
   Genes: KLMA_20672

1333. 3,4-Dihydroxyphenylacetaldehyde:NADP+ oxidoreductase (r_0782_1_fwd)
   H2O + NADP(+) + 3,4-dihydroxyphenylacetaldehyde -> H+ + NADPH + 3,4-dihydroxyphenylacetate  (cytoplasm)
   Genes: KLMA_20673

1334. 3,4-Dihydroxyphenylacetaldehyde:NAD+ oxidoreductase (r_0780_1_rvs)
   H+ + NADH + 3,4-dihydroxyphenylacetate -> H2O + NAD + 3,4-dihydroxyphenylacetaldehyde  (cytoplasm)
   Genes: KLMA_20673

1335. 3,4-Dihydroxyphenylacetaldehyde:NAD+ oxidoreductase (r_0780_1_fwd)
   H2O + NAD + 3,4-dihydroxyphenylacetaldehyde -> H+ + NADH + 3,4-dihydroxyphenylacetate  (cytoplasm)
   Genes: KLMA_20673

1336. 3,4-Dihydroxyphenylacetaldehyde:NAD+ oxidoreductase (r_0780_2_rvs)
   H+ + NADH + 3,4-dihydroxyphenylacetate -> H2O + NAD + 3,4-dihydroxyphenylacetaldehyde  (cytoplasm)
   Genes: KLMA_50012

1337. 3,4-Dihydroxyphenylacetaldehyde:NAD+ oxidoreductase (r_0780_2_fwd)
   H2O + NAD + 3,4-dihydroxyphenylacetaldehyde -> H+ + NADH + 3,4-dihydroxyphenylacetate  (cytoplasm)
   Genes: KLMA_50012

1338. 3,4-Dihydroxyphenylacetaldehyde:NAD+ oxidoreductase (r_0780_3_rvs)
   H+ + NADH + 3,4-dihydroxyphenylacetate -> H2O + NAD + 3,4-dihydroxyphenylacetaldehyde  (cytoplasm)
   Genes: KLMA_40404

1339. 3,4-Dihydroxyphenylacetaldehyde:NAD+ oxidoreductase (r_0780_3_fwd)
   H2O + NAD + 3,4-dihydroxyphenylacetaldehyde -> H+ + NADH + 3,4-dihydroxyphenylacetate  (cytoplasm)
   Genes: KLMA_40404

1340. 3,4-Dihydroxyphenylacetaldehyde:NAD+ oxidoreductase (r_0780_4_rvs)
   H+ + NADH + 3,4-dihydroxyphenylacetate -> H2O + NAD + 3,4-dihydroxyphenylacetaldehyde  (cytoplasm)
   Genes: KLMA_10742

1341. 3,4-Dihydroxyphenylacetaldehyde:NAD+ oxidoreductase (r_0780_4_fwd)
   H2O + NAD + 3,4-dihydroxyphenylacetaldehyde -> H+ + NADH + 3,4-dihydroxyphenylacetate  (cytoplasm)
   Genes: KLMA_10742

1342. 3,4-Dihydroxyphenylacetaldehyde:NAD+ oxidoreductase (r_0780_5_rvs)
   H+ + NADH + 3,4-dihydroxyphenylacetate -> H2O + NAD + 3,4-dihydroxyphenylacetaldehyde  (cytoplasm)
   Genes: KLMA_20672

1343. 3,4-Dihydroxyphenylacetaldehyde:NAD+ oxidoreductase (r_0780_5_fwd)
   H2O + NAD + 3,4-dihydroxyphenylacetaldehyde -> H+ + NADH + 3,4-dihydroxyphenylacetate  (cytoplasm)
   Genes: KLMA_20672

1344. 3,4-Dihydroxyphenylacetaldehyde:NADP+ oxidoreductase (r_0782_1_rvs)
   H+ + NADPH + 3,4-dihydroxyphenylacetate -> H2O + NADP(+) + 3,4-dihydroxyphenylacetaldehyde  (cytoplasm)
   Genes: KLMA_20673

1345. 3,4-Dihydroxyphenylacetaldehyde:NADP+ oxidoreductase (r_0782_2_fwd)
   H2O + NADP(+) + 3,4-dihydroxyphenylacetaldehyde -> H+ + NADPH + 3,4-dihydroxyphenylacetate  (cytoplasm)
   Genes: KLMA_50012

1346. 3,4-Dihydroxyphenylacetaldehyde:NADP+ oxidoreductase (r_0782_2_rvs)
   H+ + NADPH + 3,4-dihydroxyphenylacetate -> H2O + NADP(+) + 3,4-dihydroxyphenylacetaldehyde  (cytoplasm)
   Genes: KLMA_50012

1347. 3,4-Dihydroxyphenylacetaldehyde:NADP+ oxidoreductase (r_0782_3_fwd)
   H2O + NADP(+) + 3,4-dihydroxyphenylacetaldehyde -> H+ + NADPH + 3,4-dihydroxyphenylacetate  (cytoplasm)
   Genes: KLMA_40404

1348. 3,4-Dihydroxyphenylacetaldehyde:NADP+ oxidoreductase (r_0782_3_rvs)
   H+ + NADPH + 3,4-dihydroxyphenylacetate -> H2O + NADP(+) + 3,4-dihydroxyphenylacetaldehyde  (cytoplasm)
   Genes: KLMA_40404

1349. 3,4-Dihydroxyphenylacetaldehyde:NADP+ oxidoreductase (r_0782_4_fwd)
   H2O + NADP(+) + 3,4-dihydroxyphenylacetaldehyde -> H+ + NADPH + 3,4-dihydroxyphenylacetate  (cytoplasm)
   Genes: KLMA_10742

1350. 3,4-Dihydroxyphenylacetaldehyde:NADP+ oxidoreductase (r_0782_4_rvs)
   H+ + NADPH + 3,4-dihydroxyphenylacetate -> H2O + NADP(+) + 3,4-dihydroxyphenylacetaldehyde  (cytoplasm)
   Genes: KLMA_10742

1351. 3,4-Dihydroxyphenylacetaldehyde:NADP+ oxidoreductase (r_0782_5_fwd)
   H2O + NADP(+) + 3,4-dihydroxyphenylacetaldehyde -> H+ + NADPH + 3,4-dihydroxyphenylacetate  (cytoplasm)
   Genes: KLMA_20672

1352. 3,4-Dihydroxyphenylacetaldehyde:NADP+ oxidoreductase (r_0782_5_rvs)
   H+ + NADPH + 3,4-dihydroxyphenylacetate -> H2O + NADP(+) + 3,4-dihydroxyphenylacetaldehyde  (cytoplasm)
   Genes: KLMA_20672

1353. 3,4-Dihydroxymandelaldehyde:NADP+ oxidoreductase (r_0788_1_fwd)
   H2O + NADP(+) + 3,4-dihydroxymandelaldehyde -> H+ + NADPH + 3,4-dihydroxymandelate  (cytoplasm)
   Genes: KLMA_20673

1354. 3,4-Dihydroxymandelaldehyde:NAD+ oxidoreductase (r_0786_1_rvs)
   H+ + NADH + 3,4-dihydroxymandelate -> H2O + NAD + 3,4-dihydroxymandelaldehyde  (cytoplasm)
   Genes: KLMA_20673

1355. 3,4-dihydroxyphenylethyleneglycol:NAD+ oxidoreductase (r_0785_1_rvs)
   H+ + NADH + 3,4-dihydroxymandelaldehyde -> NAD + 3,4-dihydroxyphenylethyleneglycol  (cytoplasm)
   Genes: KLMA_40102

1356. 3,4-dihydroxyphenylethyleneglycol:NAD+ oxidoreductase (r_0785_1_fwd)
   NAD + 3,4-dihydroxyphenylethyleneglycol -> H+ + NADH + 3,4-dihydroxymandelaldehyde  (cytoplasm)
   Genes: KLMA_40102

1357. 3,4-dihydroxyphenylethyleneglycol:NAD+ oxidoreductase (r_0785_2_rvs)
   H+ + NADH + 3,4-dihydroxymandelaldehyde -> NAD + 3,4-dihydroxyphenylethyleneglycol  (cytoplasm)
   Genes: KLMA_40220

1358. 3,4-dihydroxyphenylethyleneglycol:NAD+ oxidoreductase (r_0785_2_fwd)
   NAD + 3,4-dihydroxyphenylethyleneglycol -> H+ + NADH + 3,4-dihydroxymandelaldehyde  (cytoplasm)
   Genes: KLMA_40220

1359. 3,4-dihydroxyphenylethyleneglycol:NAD+ oxidoreductase (r_0785_3_rvs)
   H+ + NADH + 3,4-dihydroxymandelaldehyde -> NAD + 3,4-dihydroxyphenylethyleneglycol  (cytoplasm)
   Genes: KLMA_80306

1360. 3,4-dihydroxyphenylethyleneglycol:NAD+ oxidoreductase (r_0785_3_fwd)
   NAD + 3,4-dihydroxyphenylethyleneglycol -> H+ + NADH + 3,4-dihydroxymandelaldehyde  (cytoplasm)
   Genes: KLMA_80306

1361. 3,4-dihydroxyphenylethyleneglycol:NAD+ oxidoreductase (r_0785_4_rvs)
   H+ + NADH + 3,4-dihydroxymandelaldehyde -> NAD + 3,4-dihydroxyphenylethyleneglycol  (cytoplasm)
   Genes: KLMA_20158

1362. 3,4-dihydroxyphenylethyleneglycol:NAD+ oxidoreductase (r_0785_4_fwd)
   NAD + 3,4-dihydroxyphenylethyleneglycol -> H+ + NADH + 3,4-dihydroxymandelaldehyde  (cytoplasm)
   Genes: KLMA_20158

1363. 3,4-dihydroxyphenylethyleneglycol:NAD+ oxidoreductase (r_0785_5_rvs)
   H+ + NADH + 3,4-dihydroxymandelaldehyde -> NAD + 3,4-dihydroxyphenylethyleneglycol  (cytoplasm)
   Genes: KLMA_20005

1364. 3,4-dihydroxyphenylethyleneglycol:NAD+ oxidoreductase (r_0785_5_fwd)
   NAD + 3,4-dihydroxyphenylethyleneglycol -> H+ + NADH + 3,4-dihydroxymandelaldehyde  (cytoplasm)
   Genes: KLMA_20005

1365. 3,4-dihydroxyphenylethyleneglycol:NAD+ oxidoreductase (r_0785_6_rvs)
   H+ + NADH + 3,4-dihydroxymandelaldehyde -> NAD + 3,4-dihydroxyphenylethyleneglycol  (cytoplasm)
   Genes: KLMA_50315

1366. 3,4-dihydroxyphenylethyleneglycol:NAD+ oxidoreductase (r_0785_6_fwd)
   NAD + 3,4-dihydroxyphenylethyleneglycol -> H+ + NADH + 3,4-dihydroxymandelaldehyde  (cytoplasm)
   Genes: KLMA_50315

1367. 3,4-dihydroxyphenylethyleneglycol:NAD+ oxidoreductase (r_0785_7_rvs)
   H+ + NADH + 3,4-dihydroxymandelaldehyde -> NAD + 3,4-dihydroxyphenylethyleneglycol  (cytoplasm)
   Genes: KLMA_40624

1368. 3,4-dihydroxyphenylethyleneglycol:NAD+ oxidoreductase (r_0785_7_fwd)
   NAD + 3,4-dihydroxyphenylethyleneglycol -> H+ + NADH + 3,4-dihydroxymandelaldehyde  (cytoplasm)
   Genes: KLMA_40624

1369. 3,4-Dihydroxymandelaldehyde:NAD+ oxidoreductase (r_0786_1_fwd)
   H2O + NAD + 3,4-dihydroxymandelaldehyde -> H+ + NADH + 3,4-dihydroxymandelate  (cytoplasm)
   Genes: KLMA_20673

1370. 3,4-Dihydroxymandelaldehyde:NAD+ oxidoreductase (r_0786_2_rvs)
   H+ + NADH + 3,4-dihydroxymandelate -> H2O + NAD + 3,4-dihydroxymandelaldehyde  (cytoplasm)
   Genes: KLMA_50012

1371. 3,4-Dihydroxymandelaldehyde:NAD+ oxidoreductase (r_0786_2_fwd)
   H2O + NAD + 3,4-dihydroxymandelaldehyde -> H+ + NADH + 3,4-dihydroxymandelate  (cytoplasm)
   Genes: KLMA_50012

1372. 3,4-Dihydroxymandelaldehyde:NAD+ oxidoreductase (r_0786_3_rvs)
   H+ + NADH + 3,4-dihydroxymandelate -> H2O + NAD + 3,4-dihydroxymandelaldehyde  (cytoplasm)
   Genes: KLMA_40404

1373. 3,4-Dihydroxymandelaldehyde:NAD+ oxidoreductase (r_0786_3_fwd)
   H2O + NAD + 3,4-dihydroxymandelaldehyde -> H+ + NADH + 3,4-dihydroxymandelate  (cytoplasm)
   Genes: KLMA_40404

1374. 3,4-Dihydroxymandelaldehyde:NAD+ oxidoreductase (r_0786_4_rvs)
   H+ + NADH + 3,4-dihydroxymandelate -> H2O + NAD + 3,4-dihydroxymandelaldehyde  (cytoplasm)
   Genes: KLMA_10742

1375. 3,4-Dihydroxymandelaldehyde:NAD+ oxidoreductase (r_0786_4_fwd)
   H2O + NAD + 3,4-dihydroxymandelaldehyde -> H+ + NADH + 3,4-dihydroxymandelate  (cytoplasm)
   Genes: KLMA_10742

1376. 3,4-Dihydroxymandelaldehyde:NAD+ oxidoreductase (r_0786_5_rvs)
   H+ + NADH + 3,4-dihydroxymandelate -> H2O + NAD + 3,4-dihydroxymandelaldehyde  (cytoplasm)
   Genes: KLMA_20672

1377. 3,4-Dihydroxymandelaldehyde:NAD+ oxidoreductase (r_0786_5_fwd)
   H2O + NAD + 3,4-dihydroxymandelaldehyde -> H+ + NADH + 3,4-dihydroxymandelate  (cytoplasm)
   Genes: KLMA_20672

1378. 3,4-Dihydroxymandelaldehyde:NADP+ oxidoreductase (r_0788_1_rvs)
   H+ + NADPH + 3,4-dihydroxymandelate -> H2O + NADP(+) + 3,4-dihydroxymandelaldehyde  (cytoplasm)
   Genes: KLMA_20673

1379. 3,4-Dihydroxymandelaldehyde:NADP+ oxidoreductase (r_0788_2_fwd)
   H2O + NADP(+) + 3,4-dihydroxymandelaldehyde -> H+ + NADPH + 3,4-dihydroxymandelate  (cytoplasm)
   Genes: KLMA_50012

1380. 3,4-Dihydroxymandelaldehyde:NADP+ oxidoreductase (r_0788_2_rvs)
   H+ + NADPH + 3,4-dihydroxymandelate -> H2O + NADP(+) + 3,4-dihydroxymandelaldehyde  (cytoplasm)
   Genes: KLMA_50012

1381. 3,4-Dihydroxymandelaldehyde:NADP+ oxidoreductase (r_0788_3_fwd)
   H2O + NADP(+) + 3,4-dihydroxymandelaldehyde -> H+ + NADPH + 3,4-dihydroxymandelate  (cytoplasm)
   Genes: KLMA_40404

1382. 3,4-Dihydroxymandelaldehyde:NADP+ oxidoreductase (r_0788_3_rvs)
   H+ + NADPH + 3,4-dihydroxymandelate -> H2O + NADP(+) + 3,4-dihydroxymandelaldehyde  (cytoplasm)
   Genes: KLMA_40404

1383. 3,4-Dihydroxymandelaldehyde:NADP+ oxidoreductase (r_0788_4_fwd)
   H2O + NADP(+) + 3,4-dihydroxymandelaldehyde -> H+ + NADPH + 3,4-dihydroxymandelate  (cytoplasm)
   Genes: KLMA_10742

1384. 3,4-Dihydroxymandelaldehyde:NADP+ oxidoreductase (r_0788_4_rvs)
   H+ + NADPH + 3,4-dihydroxymandelate -> H2O + NADP(+) + 3,4-dihydroxymandelaldehyde  (cytoplasm)
   Genes: KLMA_10742

1385. 3,4-Dihydroxymandelaldehyde:NADP+ oxidoreductase (r_0788_5_fwd)
   H2O + NADP(+) + 3,4-dihydroxymandelaldehyde -> H+ + NADPH + 3,4-dihydroxymandelate  (cytoplasm)
   Genes: KLMA_20672

1386. 3,4-Dihydroxymandelaldehyde:NADP+ oxidoreductase (r_0788_5_rvs)
   H+ + NADPH + 3,4-dihydroxymandelate -> H2O + NADP(+) + 3,4-dihydroxymandelaldehyde  (cytoplasm)
   Genes: KLMA_20672

1387. 3-Methoxy-4-hydroxyphenylacetaldehyde:NADP+ oxidoreductase (r_0792_1_fwd)
   H2O + NADP(+) + 3-methoxy-4-hydroxyphenylacetaldehyde -> H+ + NADPH + homovanillate  (cytoplasm)
   Genes: KLMA_20673

1388. 3-Methoxy-4-hydroxyphenylacetaldehyde:NAD+ oxidoreductase (r_0790_1_rvs)
   H+ + NADH + homovanillate -> H2O + NAD + 3-methoxy-4-hydroxyphenylacetaldehyde  (cytoplasm)
   Genes: KLMA_20673

1389. 3-Methoxy-4-hydroxyphenylacetaldehyde:NAD+ oxidoreductase (r_0790_1_fwd)
   H2O + NAD + 3-methoxy-4-hydroxyphenylacetaldehyde -> H+ + NADH + homovanillate  (cytoplasm)
   Genes: KLMA_20673

1390. 3-Methoxy-4-hydroxyphenylacetaldehyde:NAD+ oxidoreductase (r_0790_2_rvs)
   H+ + NADH + homovanillate -> H2O + NAD + 3-methoxy-4-hydroxyphenylacetaldehyde  (cytoplasm)
   Genes: KLMA_50012

1391. 3-Methoxy-4-hydroxyphenylacetaldehyde:NAD+ oxidoreductase (r_0790_2_fwd)
   H2O + NAD + 3-methoxy-4-hydroxyphenylacetaldehyde -> H+ + NADH + homovanillate  (cytoplasm)
   Genes: KLMA_50012

1392. 3-Methoxy-4-hydroxyphenylacetaldehyde:NAD+ oxidoreductase (r_0790_3_rvs)
   H+ + NADH + homovanillate -> H2O + NAD + 3-methoxy-4-hydroxyphenylacetaldehyde  (cytoplasm)
   Genes: KLMA_40404

1393. 3-Methoxy-4-hydroxyphenylacetaldehyde:NAD+ oxidoreductase (r_0790_3_fwd)
   H2O + NAD + 3-methoxy-4-hydroxyphenylacetaldehyde -> H+ + NADH + homovanillate  (cytoplasm)
   Genes: KLMA_40404

1394. 3-Methoxy-4-hydroxyphenylacetaldehyde:NAD+ oxidoreductase (r_0790_4_rvs)
   H+ + NADH + homovanillate -> H2O + NAD + 3-methoxy-4-hydroxyphenylacetaldehyde  (cytoplasm)
   Genes: KLMA_10742

1395. 3-Methoxy-4-hydroxyphenylacetaldehyde:NAD+ oxidoreductase (r_0790_4_fwd)
   H2O + NAD + 3-methoxy-4-hydroxyphenylacetaldehyde -> H+ + NADH + homovanillate  (cytoplasm)
   Genes: KLMA_10742

1396. 3-Methoxy-4-hydroxyphenylacetaldehyde:NAD+ oxidoreductase (r_0790_5_rvs)
   H+ + NADH + homovanillate -> H2O + NAD + 3-methoxy-4-hydroxyphenylacetaldehyde  (cytoplasm)
   Genes: KLMA_20672

1397. 3-Methoxy-4-hydroxyphenylacetaldehyde:NAD+ oxidoreductase (r_0790_5_fwd)
   H2O + NAD + 3-methoxy-4-hydroxyphenylacetaldehyde -> H+ + NADH + homovanillate  (cytoplasm)
   Genes: KLMA_20672

1398. 3-Methoxy-4-hydroxyphenylacetaldehyde:NADP+ oxidoreductase (r_0792_1_rvs)
   H+ + NADPH + homovanillate -> H2O + NADP(+) + 3-methoxy-4-hydroxyphenylacetaldehyde  (cytoplasm)
   Genes: KLMA_20673

1399. 3-Methoxy-4-hydroxyphenylacetaldehyde:NADP+ oxidoreductase (r_0792_2_fwd)
   H2O + NADP(+) + 3-methoxy-4-hydroxyphenylacetaldehyde -> H+ + NADPH + homovanillate  (cytoplasm)
   Genes: KLMA_50012

1400. 3-Methoxy-4-hydroxyphenylacetaldehyde:NADP+ oxidoreductase (r_0792_2_rvs)
   H+ + NADPH + homovanillate -> H2O + NADP(+) + 3-methoxy-4-hydroxyphenylacetaldehyde  (cytoplasm)
   Genes: KLMA_50012

1401. 3-Methoxy-4-hydroxyphenylacetaldehyde:NADP+ oxidoreductase (r_0792_3_fwd)
   H2O + NADP(+) + 3-methoxy-4-hydroxyphenylacetaldehyde -> H+ + NADPH + homovanillate  (cytoplasm)
   Genes: KLMA_40404

1402. 3-Methoxy-4-hydroxyphenylacetaldehyde:NADP+ oxidoreductase (r_0792_3_rvs)
   H+ + NADPH + homovanillate -> H2O + NADP(+) + 3-methoxy-4-hydroxyphenylacetaldehyde  (cytoplasm)
   Genes: KLMA_40404

1403. 3-Methoxy-4-hydroxyphenylacetaldehyde:NADP+ oxidoreductase (r_0792_4_fwd)
   H2O + NADP(+) + 3-methoxy-4-hydroxyphenylacetaldehyde -> H+ + NADPH + homovanillate  (cytoplasm)
   Genes: KLMA_10742